One subsystem of AGORA2 Bacillus cereus H3081 97, a genome-scale metabolic model of Bacillus cereus H3081 97, version 2.01: 3 reactions and 11 genes.

- 3a,7a-Dihydroxy-5b-24-oxocholestanoyl-CoA + CoA → chenodeoxycholoyl coenzyme a + Propanoyl-CoA in the cytosol. Propanoyl Coenzyme A C-Acyltransferase cytosolic, encoded by WP_001084170.1.
- choloyl-CoA(4-) + H2O → Cholate + CoA + H+ in the cytosol. Palmitoyl Coenzyme A Hydrolase, encoded by BCH308197_RS02785 or WP_000134902.1.
- NAD+ + 5beta-cholestane-3alpha,7alpha,26-triol ⇌ H+ + NADH + 3alpha,7alpha-dihydroxy-5beta-cholestan-26-al in the cytosol. Alcohol Dehydrogenase Bile Acid Biosynthesis, encoded by BCH308197_RS05440 or WP_000437340.1 or BCH308197_RS03200 or BCH308197_RS01605 or WP_043897050.1 or WP_000644320.1 or WP_000645253.1 or BCH308197_RS12980.

Subsystem: Bile acid synthesis